P3_A9 (Mvgnu/glyclact): Metabolite Repair
Organism: an organism or community that the file does not name
6 reactions and 1 gene.
The model file names no subsystems; reactions are grouped by the subsystem or pathway that their identifiers have in BiGG, VMH, KEGG or MetaCyc, so a group may be only a fragment of its pathway.

1. NADH hydratase
   H2O + NADH -> (R)-NADHX  (cytosol)
   Genes: none (spontaneous)

2. NADHX epimerase
   Adenosine 5'-(3-{5-[(2S)-5-carbamoyl-2-hydroxy-3,4-dihydropyridin-1-yl]-5-deoxy-?-D-ribofuranosyl} dihydrogen diphosphate) <-> (R)-NADHX  (cytosol)
   Genes: IEIDKBMP_04295

3. NADHX dehydratase
   ADP + Adenosine 5'-(3-{5-[(2S)-5-carbamoyl-2-hydroxy-3,4-dihydropyridin-1-yl]-5-deoxy-?-D-ribofuranosyl} dihydrogen diphosphate) -> AMP + H+ + NADH + Phosphate  (cytosol)
   Genes: IEIDKBMP_04295

4. NADPH hydratase
   H2O + NADPH -> (R)-NADPHX  (cytosol)
   Genes: none (spontaneous)

5. NADPHX epimerase
   (R)-NADPHX <-> (S)-NADPHX  (cytosol)
   Genes: IEIDKBMP_04295

6. NADPHX dehydratase
   ADP + (S)-NADPHX -> AMP + H+ + NADPH + Phosphate  (cytosol)
   Genes: IEIDKBMP_04295